The Consensus Genome-Scale Metabolic Model of Yeast (hongzhonglu/digital_cell_course): Amino sugar and nucleotide sugar metabolism
Organism: Saccharomyces cerevisiae S288C
21 reactions and 26 genes.

1. galactokinase (r_0458), EC 2.7.1.6
   ATP + D-galactose → ADP + alpha-D-galactose 1-phosphate + H+  (cytoplasm)
   Genes: GAL1
   KEGG R01092; MetaNetX MNXR99985

2. galactose-1-phosphate uridylyltransferase (r_0459), EC 2.7.7.12
   alpha-D-galactose 1-phosphate + H+ + UTP → diphosphate + UDP-D-galactose  (cytoplasm)
   Genes: GAL7
   KEGG R00502; MetaNetX MNXR100014

3. UDPglucose 4-epimerase (r_1070), EC 5.1.3.2, 5.1.3.3
   UDP-D-glucose ⇌ UDP-D-galactose  (cytoplasm)
   Genes: GAL10
   MetaNetX MNXR105057

4. UDPglucose--hexose-1-phosphate uridylyltransferase (r_1071), EC 2.7.7.12
   alpha-D-galactose 1-phosphate + UDP-D-glucose ⇌ D-glucose 1-phosphate + UDP-D-galactose  (cytoplasm)
   Genes: GAL7
   KEGG R00955; MetaNetX MNXR105090

5. phosphoglucomutase (r_0888), EC 5.4.2.2
   D-glucose 6-phosphate ⇌ D-glucose 1-phosphate  (cytoplasm)
   Genes: PGM2 or PGM1
   Evidence: PMID 18042468, 8119301
   KEGG R08639; MetaNetX MNXR102548

6. UTP-glucose-1-phosphate uridylyltransferase (r_1084), EC 2.7.7.9
   D-glucose 1-phosphate + H+ + UTP ⇌ diphosphate + UDP-D-glucose  (cytoplasm)
   Genes: YHL012W or UGP1
   Evidence: PMID 7588797
   KEGG R00289; MetaNetX MNXR100022

7. hexokinase (D-fructose:ATP) (r_0533), EC 2.7.1.1
   ATP + D-fructose → ADP + D-fructose 6-phosphate + H+  (cytoplasm)
   Genes: NGK1 or HXK1 or HXK2
   KEGG R00760; MetaNetX MNXR106668

8. glucose-6-phosphate isomerase (r_0467), EC 5.3.1.9
   D-glucose 6-phosphate ⇌ D-fructose 6-phosphate  (cytoplasm)
   Genes: PGI1
   Evidence: PMID 8435847
   KEGG R00771; MetaNetX MNXR106678

9. glutamine-fructose-6-phosphate transaminase (r_0477), EC 2.6.1.16
   D-fructose 6-phosphate + L-glutamine → alpha-D-glucosamine 6-phosphate + L-glutamate  (cytoplasm)
   Genes: YMR084W or GFA1
   Evidence: PMID 2656689
   KEGG R00768; MetaNetX MNXR106675

10. N-acetylglucosamine-6-phosphate synthase (r_0760), EC 2.3.1.4
   acetyl-CoA + alpha-D-glucosamine 6-phosphate ⇌ CoA + H+ + N-acetyl-D-glucosamine 6-phosphate  (cytoplasm)
   Genes: GNA1
   Evidence: PMID 9867860
   KEGG R02058; MetaNetX MNXR95248

11. phosphoacetylglucosamine mutase (r_0882), EC 5.4.2.3
   N-acetyl-D-glucosamine 6-phosphate ⇌ N-acetyl-alpha-D-glucosamine 1-phosphate  (cytoplasm)
   Genes: PCM1
   Evidence: PMID 8174553
   KEGG R08193; MetaNetX MNXR111765

12. UDP-N-acetylglucosamine diphosphorylase (r_1069), EC 2.7.7.23
   H+ + N-acetyl-alpha-D-glucosamine 1-phosphate + UTP ⇌ diphosphate + UDP-N-acetyl-alpha-D-glucosamine  (cytoplasm)
   Genes: QRI1
   Evidence: PMID 16408321
   KEGG R00416; MetaNetX MNXR106519

13. chitin synthase (r_0272), EC 2.4.1.16
   UDP-N-acetyl-alpha-D-glucosamine → chitin + H+ + UDP  (cytoplasm)
   Genes: CHS3 or CHS2 or CHS1
   Evidence: PMID 16408321
   KEGG R02335; MetaNetX MNXR107446

14. chitin deacetylase (r_0271), EC 3.5.1.41
   chitin [cytoplasm] + H2O [cytoplasm] → acetate [cytoplasm] + chitosan [cell envelope] + H+ [cytoplasm]
   Genes: CDA1 or CDA2
   KEGG R02333; MetaNetX MNXR107444

15. phosphoglucosamine mutase (r_0890), EC 5.4.2.3
   alpha-D-glucosamine 1-phosphate ⇌ alpha-D-glucosamine 6-phosphate  (cytoplasm)
   Genes: PCM1
   Evidence: PMID 8174553
   KEGG R02060; MetaNetX MNXR102526

16. mannose-6-phosphate isomerase (r_0723), EC 5.3.1.8
   D-mannose 6-phosphate ⇌ D-fructose 6-phosphate  (cytoplasm)
   Genes: PMI40
   KEGG R00772; MetaNetX MNXR106679

17. hexokinase (D-glucose:ATP) (r_0534), EC 2.7.1.1, 2.7.1.2
   ATP + D-glucose → ADP + D-glucose 6-phosphate + H+  (cytoplasm)
   Genes: NGK1 or GLK1 or HXK1 or HXK2
   Evidence: PMID 6394965
   KEGG R00299; MetaNetX MNXR100612

18. hexokinase (D-mannose:ATP) (r_0535), EC 2.7.1.1
   ATP + D-mannose → ADP + D-mannose 6-phosphate + H+  (cytoplasm)
   Genes: NGK1 or HXK1 or HXK2
   KEGG R01326; MetaNetX MNXR95795

19. phosphomannomutase (r_0902), EC 5.4.2.8
   D-mannose 1-phosphate ⇌ D-mannose 6-phosphate  (cytoplasm)
   Genes: SEC53
   KEGG R01818; MetaNetX MNXR101729

20. mannose-1-phosphate guanylyltransferase (r_0722), EC 2.7.7.13
   D-mannose 1-phosphate + GTP + H+ → diphosphate + GDP-alpha-D-mannose  (cytoplasm)
   Genes: PSA1
   KEGG R00885; MetaNetX MNXR101375

21. phosphopentomutase (r_0907), EC 5.4.2.2, 5.4.2.7
   alpha-D-ribose 1-phosphate(2-) ⇌ ribose-5-phosphate  (cytoplasm)
   Genes: PGM1 or PGM2 or PRM15
   MetaNetX MNXR103115

Genes: CDA1, CDA2, CHS3, CHS2, CHS1, GAL1, GAL7, PGI1, YMR084W, GFA1, NGK1, HXK1, HXK2, GLK1, PSA1, PMI40, GNA1, PCM1, PGM2, PGM1, SEC53, PRM15, QRI1, GAL10, YHL012W, UGP1